Pathway: Biosynthesis of nucleotide sugars - Bacillus altitudinis
KEGG pathway balt01250
Organism: Bacillus altitudinis (Prokaryotes > Bacteria > Bacilli > Bacillus)
Genes are placed on KEGG's reference pathway by orthology. The organism may not use every step.
Class: Pathway map

## UDP-MurNAc biosynthesis, Fru-6P => UDP-MurNAc (module M00995, complete in this genome)
1. D-Fructose 6-phosphate => D-Glucosamine 6-phosphate. L-Glutamine + D-Fructose 6-phosphate <=> L-Glutamate + D-Glucosamine 6-phosphate (R00768, EC 2.6.1.16). Catalysed by glutamine---fructose-6-phosphate transaminase (isomerizing): glmS (CFN77_01110).
2. D-Glucosamine 6-phosphate => alpha-D-Glucosamine 1-phosphate. alpha-D-Glucosamine 1-phosphate <=> D-Glucosamine 6-phosphate (R02060, EC 5.4.2.10). Catalysed by phosphoglucosamine mutase: CFN77_01105.
3. alpha-D-Glucosamine 1-phosphate => N-Acetyl-alpha-D-glucosamine 1-phosphate. Acetyl-CoA + alpha-D-Glucosamine 1-phosphate <=> CoA + N-Acetyl-alpha-D-glucosamine 1-phosphate (R05332, EC 2.3.1.157). Catalysed by bifunctional UDP-N-acetylglucosamine pyrophosphorylase / glucosamine-1-phosphate N-acetyltransferase: glmU (CFN77_00325).
4. N-Acetyl-alpha-D-glucosamine 1-phosphate => UDP-N-acetyl-alpha-D-glucosamine. UTP + N-Acetyl-alpha-D-glucosamine 1-phosphate <=> Diphosphate + UDP-N-acetyl-alpha-D-glucosamine (R00416, EC 2.7.7.23). Catalysed by bifunctional UDP-N-acetylglucosamine pyrophosphorylase / glucosamine-1-phosphate N-acetyltransferase: glmU.
5. UDP-N-acetyl-alpha-D-glucosamine => UDP-N-acetyl-3-(1-carboxyvinyl)-D-glucosamine. Phosphoenolpyruvate + UDP-N-acetyl-alpha-D-glucosamine <=> UDP-N-acetyl-3-(1-carboxyvinyl)-D-glucosamine + Orthophosphate (R00660, EC 2.5.1.7). Catalysed by UDP-N-acetylglucosamine 1-carboxyvinyltransferase: murA (CFN77_17600), CFN77_17760.
6. UDP-N-acetyl-3-(1-carboxyvinyl)-D-glucosamine => UDP-N-acetylmuramate. UDP-N-acetylmuramate + NAD+ <=> UDP-N-acetyl-3-(1-carboxyvinyl)-D-glucosamine + NADH + H+ (R03191, EC 1.3.1.98). Catalysed by UDP-N-acetylmuramate dehydrogenase: murB (CFN77_07765). Alternatively: UDP-N-acetylmuramate + NADP+ <=> UDP-N-acetyl-3-(1-carboxyvinyl)-D-glucosamine + NADPH + H+ (R03192, EC 1.3.1.98). Catalysed by UDP-N-acetylmuramate dehydrogenase: murB.

## dTDP-L-Rha biosynthesis, Glc-1P => dTDP-L-Rha (module M00793, complete in this genome)
1. D-Glucose 1-phosphate => dTDP-glucose. dTTP + D-Glucose 1-phosphate <=> Diphosphate + dTDP-glucose (R02328, EC 2.7.7.24). Catalysed by glucose-1-phosphate thymidylyltransferase: CFN77_18110.
2. dTDP-glucose => dTDP-4-oxo-6-deoxy-D-glucose. dTDP-glucose <=> dTDP-4-oxo-6-deoxy-D-glucose + H2O (R06513, EC 4.2.1.46). Catalysed by dTDP-glucose 4,6-dehydratase: rfbB (CFN77_18105).
3. dTDP-4-oxo-6-deoxy-D-glucose <=> dTDP-4-dehydro-beta-L-rhamnose (R06514, EC 5.1.3.13). Catalysed by dTDP-4-dehydrorhamnose 3,5-epimerase: CFN77_18095.
4. dTDP-4-dehydro-beta-L-rhamnose => dTDP-L-rhamnose. dTDP-L-rhamnose + NADP+ <=> dTDP-4-dehydro-beta-L-rhamnose + NADPH + H+ (R02777, EC 1.1.1.133). Catalysed by dTDP-4-dehydrorhamnose reductase: rfbD (CFN77_18100).

## UDP-Glc biosynthesis, Glc => UDP-Glc (module M00549, complete in this genome)
1. alpha-D-Glucose => alpha-D-Glucose 6-phosphate. ATP + alpha-D-Glucose <=> ADP + alpha-D-Glucose 6-phosphate (R01786, EC 2.7.1.2). Catalysed by glucokinase: CFN77_11850.
2. alpha-D-Glucose 6-phosphate => D-Glucose 1-phosphate. D-Glucose 1-phosphate <=> alpha-D-Glucose 6-phosphate (R00959, EC 5.4.2.2). Catalysed by phosphoglucomutase: CFN77_04730.
3. D-Glucose 1-phosphate => UDP-glucose. UTP + D-Glucose 1-phosphate <=> Diphosphate + UDP-glucose (R00289, EC 2.7.7.9). Catalysed by UTP--glucose-1-phosphate uridylyltransferase: galU (CFN77_09720), galU (CFN77_17120).

## UDP-Gal biosynthesis, Gal => UDP-Gal (module M00554, complete in this genome)
1. alpha-D-Galactose => alpha-D-Galactose 1-phosphate. ATP + alpha-D-Galactose <=> ADP + alpha-D-Galactose 1-phosphate (R01092, EC 2.7.1.6). Catalysed by galactokinase: CFN77_18325.
2. alpha-D-Galactose 1-phosphate => UDP-alpha-D-galactose. UDP-glucose + alpha-D-Galactose 1-phosphate <=> D-Glucose 1-phosphate + UDP-alpha-D-galactose (R00955, EC 2.7.7.12). Catalysed by UDPglucose--hexose-1-phosphate uridylyltransferase: galT (CFN77_18315).

## Further reactions
- D-Glucose 1-phosphate => CDP-glucose. CTP + D-Glucose 1-phosphate <=> Diphosphate + CDP-glucose (R00956, EC 2.7.7.33). Catalysed by glucose-1-phosphate cytidylyltransferase: rfbF (CFN77_03560).
- D-Fructose 6-phosphate <=> D-Mannose 6-phosphate. D-Mannose 6-phosphate <=> D-Fructose 6-phosphate (R00772, EC 5.3.1.8). Catalysed by mannose-6-phosphate isomerase: manA (CFN77_17170).
- UDP-glucose => UDP-glucuronate. UDP-glucose + H2O + 2 NAD+ <=> UDP-glucuronate + 2 NADH + 2 H+ (R00286, EC 1.1.1.22). Catalysed by UDPglucose 6-dehydrogenase: CFN77_17065, CFN77_17380.
- UDP-N-acetyl-alpha-D-glucosamine <=> UDP-N-acetyl-D-mannosamine (R00420, EC 5.1.3.14). Catalysed by UDP-N-acetylglucosamine 2-epimerase (non-hydrolysing): CFN77_17115.
- UDP-glucose <=> UDP-alpha-D-galactose (R00291, EC 5.1.3.2). Catalysed by UDP-glucose 4-epimerase: CFN77_17060, galE (CFN77_18320).
- alpha-D-Glucose 6-phosphate <=> D-Fructose 6-phosphate (R13199, EC 5.3.1.9). Catalysed by glucose-6-phosphate isomerase: CFN77_15120.
- D-Fructose => D-Fructose 6-phosphate. ATP + D-Fructose <=> ADP + D-Fructose 6-phosphate (R00760, EC 2.7.1.4). Catalysed by fructokinase: CFN77_01400, CFN77_16090.

## Modules complete in this genome
- UDP-Glc biosynthesis, Glc => UDP-Glc (M00549)
- UDP-Gal biosynthesis, Gal => UDP-Gal (M00554)
- dTDP-L-Rha biosynthesis, Glc-1P => dTDP-L-Rha (M00793)
- UDP-GlcNAc biosynthesis, prokaryotes, Fru-6P => UDP-GlcNAc (M00909)
- UDP-MurNAc biosynthesis, Fru-6P => UDP-MurNAc (M00995)
